One subsystem of AGORA2 Escherichia coli KTE122, a genome-scale metabolic model of Escherichia coli KTE122, version 2.01: 6 reactions and 8 genes.

reaction | equation | compartment | EC | gene rule | PMID
Carnityl-CoA dehydratse | L-Carnitinyl-CoA <=> crotonobetainyl-CoA + H2O | cytosol | 4.2.1.149 | WP_000004399.1 or WIK_RS11970 | -
2,3-dihydroxybenzoate adenylate synthase | 2,3-Dihydroxybenzoate + ATP + H+ => (2,3-Dihydroxybenzoyl)adenylate + Diphosphate | cytosol | 2.7.7.58 | WIK_RS17385 | -
Protein arginine iminohydrolase | L-Arginyl-Protein + H2O + H+ <=> Ammonium + Protein L-citrulline | cytosol | - | WIK_RS17900 | -
NADPH protein-disulfide oxidoreductase | NADP+ + Protein dithiol <=> H+ + NADPH + Protein disulfide | cytosol | - | WIK_RS21135 | -
triphosphoribosyl-dephospho-CoA synthase | ATP + Dephospho-CoA + H+ <=> Adenine + 2-(5-triphosphoribosyl)-3-dephospho-CoA | cytosol | - | WIK_RS05865 or WP_001295473.1 | -
Peptide-methionine thioredoxin-disulfide S-oxidoreductase | H2O + Peptide-L-methionine + Oxidized thioredoxin <=> Peptide-L-methionine (R)-S-oxide + Reduced thioredoxin | cytosol | - | WIK_RS10605 | -

Subsystem: Others